Cardiolipin Biosynthesis CL(20:5(5Z,8Z,11Z,14Z,17Z)/18:0/20:2(11Z,14Z)/22:6(4Z,7Z,10Z,13Z,16Z,19Z)) (SMP0238800)

Organism: Homo sapiens
Category: Metabolite Pathway / Metabolic

Description:
Cardiolipin (CL) is an important component of the inner mitochondrial membrane where it constitutes about 20% of the total lipid composition. It is essential for the optimal function of numerous enzymes that are involved in mitochondrial energy metabolism (Wikipedia). Cardiolipin biosynthesis occurs mainly in the mitochondria, but there also exists an alternative synthesis route for CDP-diacylglycerol that takes place in the endoplasmic reticulum. This second route may supplement this pathway. All membrane-localized enzymes are coloured dark green in the image. First, dihydroxyacetone phosphate (or glycerone phosphate) from glycolysis is used by the cytosolic enzyme glycerol-3-phosphate dehydrogenase [NAD(+)] to synthesize sn-glycerol 3-phosphate. Second, the mitochondrial outer membrane enzyme glycerol-3-phosphate acyltransferase esterifies an acyl-group to the sn-1 position of sn-glycerol 3-phosphate to form 1-acyl-sn-glycerol 3-phosphate (lysophosphatidic acid or LPA). Third, the enzyme 1-acyl-sn-glycerol-3-phosphate acyltransferase converts LPA into phosphatidic acid (PA or 1,2-diacyl-sn-glycerol 3-phosphate) by esterifying an acyl-group to the sn-2 position of the glycerol backbone. PA is then transferred to the inner mitochondrial membrane to continue cardiolipin synthesis. Fourth, magnesium-dependent phosphatidate cytidylyltransferase catalyzes the conversion of PA into CDP-diacylglycerol. Fifth, CDP-diacylglycerol--glycerol-3-phosphate 3-phosphatidyltransferase synthesizes phosphatidylglycerophosphate (PGP). Sixth, phosphatidylglycerophosphatase and protein-tyrosine phosphatase dephosphorylates PGP to form phosphatidylglycerol (PG). Last, cardiolipin synthase catalyzes the synthesis of cardiolipin by transferring a phosphatidyl group from a second CDP-diacylglycerol to PG. It requires a divalent metal cation cofactor.

Proteins:
Glycerol-3-phosphate dehydrogenase [NAD(+)], cytoplasmic (GPD1, P21695); 1-Acyl-sn-glycerol-3-phosphate acyltransferase epsilon (AGPAT5, Q9NUQ2); Phosphatidate cytidylyltransferase 2 (CDS2, O95674); CDP-diacylglycerol--glycerol-3-phosphate 3-phosphatidyltransferase, mitochondrial (PGS1, Q32NB8); Phosphatidylglycerophosphatase and protein-tyrosine phosphatase 1 (PTPMT1, Q8WUK0); Cardiolipin synthase (CRLS1, Q9UJA2); Glycerol-3-phosphate acyltransferase

Genes in the diagram:
GPAM

Metabolites:
Coenzyme A; Cytidine monophosphate; Cytidine triphosphate; Dihydroxyacetone phosphate; Eicosapentaenoyl-CoA; Glycerol 3-phosphate; Hydrogen Ion; LysoPA(20:5(5Z,8Z,11Z,14Z,17Z)/0:0); NAD; NADH; PA(20:5(5Z,8Z,11Z,14Z,17Z)/18:0); PG(16:0/16:0); Phosphate; Pyrophosphate; Stearoyl-CoA; Water

Reactions among these elements:
1. Dihydroxyacetone phosphate + NADH => Glycerol 3-phosphate + NAD; catalysed by Glycerol-3-phosphate dehydrogenase [NAD(+)], cytoplasmic (GPD1)
2. Eicosapentaenoyl-CoA + Glycerol 3-phosphate => Coenzyme A + LysoPA(20:5(5Z,8Z,11Z,14Z,17Z)/0:0); catalysed by Glycerol-3-phosphate acyltransferase (GPAM)

References:
PMID 16678169, PMID 21173190, PMID 22409430, PMID 18238778, PMID 16460752, PMID 24549054, PMID 7772607, PMID 14702039, PMID 17974005